D-Alanine metabolism in Flavobacterium branchiophilum (strain FL-15)
Subsystem of Path2Models BMID000000141717, a genome-scale metabolic model of Flavobacterium branchiophilum (strain FL-15). It holds 2 reactions and 4 genes.
The model assigns no subsystems; reactions are grouped by the KEGG pathway of their KEGG reaction, so a group may be only a fragment of its pathway. Arrows are two-way because the pipeline did not curate directions.

- H(+) + D-alanyl-D-alanine + ADP + phosphate <-> 2 D-alanine zwitterion + ATP in the intracellular. D-alanine:D-alanine ligase (ADP-forming) (EC 6.3.2.4), encoded by FBFL15_1729 or MetaCyc_GHGD_1729_MONOMER. KEGG R01150.
- D-alanine zwitterion <-> L-alanine zwitterion in the intracellular. alanine racemase (EC 5.1.1.1), encoded by FBFL15_0036 or MetaCyc_GHGD_36_MONOMER. KEGG R00401.